One subsystem of Oribacterium_sp._P6A1_[OrispP6A1_FD]-draft (thh32/MiMiC2), a genome-scale metabolic model of Oribacterium sp. P6A1: 19 reactions and 1 gene.

reaction | equation | compartment | EC | gene rule | PMID
(S)-3-Hydroxybutanoyl-CoA:NAD+ oxidoreductase | NAD + (S)-3-Hydroxybutyryl-CoA <-> H+ + NADH + Acetoacetyl-CoA | cytosol | 1.1.1.35 | scaffold00025_34129_35013 | -
(S)-3-Hydroxyhexadecanoyl-CoA:NAD+ oxidoreductase | NAD + (S)-3-Hydroxyhexadecanoyl-CoA <-> H+ + NADH + 3-Oxopalmitoyl-CoA | cytosol | 1.1.1.35 | scaffold00025_34129_35013 | -
(S)-3-Hydroxydodecanoyl-CoA:NAD+ oxidoreductase | NAD + (S)-3-Hydroxydodecanoyl-CoA <-> H+ + NADH + 3-Oxododecanoyl-CoA | cytosol | 1.1.1.35 | scaffold00025_34129_35013 | -
(S)-Hydroxydecanoyl-CoA:NAD+ oxidoreductase | NAD + (S)-Hydroxydecanoyl-CoA <-> H+ + NADH + 3-Oxodecanoyl-CoA | cytosol | 1.1.1.35 | scaffold00025_34129_35013 | -
(S)-Hydroxyoctanoyl-CoA:NAD+ oxidoreductase | NAD + (S)-Hydroxyoctanoyl-CoA <-> H+ + NADH + 3-Oxooctanoyl-CoA | cytosol | 1.1.1.35 | scaffold00025_34129_35013 | -
(S)-Hydroxyhexanoyl-CoA:NAD+ oxidoreductase | NAD + (S)-Hydroxyhexanoyl-CoA <-> H+ + NADH + 3-Oxohexanoyl-CoA | cytosol | 1.1.1.35 | scaffold00025_34129_35013 | -
3alpha,7alpha,24-trihydroxy-5beta-cholestanoyl-CoA:NAD+ oxidoreductase | NAD + 3alpha,7alpha,24-Trihydroxy-5beta-cholestanoyl-CoA <-> H+ + NADH + 3alpha,7alpha-Dihydroxy-5beta-24-oxocholestanoyl-CoA | cytosol | 1.1.1.35 | scaffold00025_34129_35013 | -
3alpha,7alpha,12alpha,24-tetrahydroxy-5beta-cholestanoyl-CoA:NAD+ oxidoreductase | NAD + 3alpha,7alpha,12alpha,24-Tetrahydroxy-5beta-cholestanoyl-CoA <-> H+ + NADH + 3alpha,7alpha,12alpha-Trihydroxy-5beta-24-oxocholestanoyl-CoA | cytosol | 1.1.1.35 | scaffold00025_34129_35013 | -
3alpha,7alpha,12alpha,24-tetrahydroxy-5beta-cholestanoyl-CoA:NAD+ oxidoreductase | NAD + (24R,25R)-3alpha,7alpha,12alpha,24-Tetrahydroxy-5beta-cholestan-26- oyl-CoA <-> H+ + NADH + 3alpha,7alpha,12alpha-Trihydroxy-5beta-24-oxocholestanoyl-CoA | cytosol | 1.1.1.35 | scaffold00025_34129_35013 | -
(3S)-3-Hydroxyacyl-CoA:NAD+ oxidoreductase | NAD + (Hydroxymethylphenyl)succinyl-CoA <-> H+ + NADH + Benzoylsuccinyl-CoA | cytosol | 1.1.1.35 | scaffold00025_34129_35013 | -
(S)-3-hydroxyacyl-CoA:NAD+ oxidoreductase | H+ + NADH + 3-Oxoadipyl-CoA -> NAD + (3S)-3-Hydroxyadipyl-CoA | cytosol | 1.1.1.35 | scaffold00025_34129_35013 | -
(3S)-3-Hydroxyacyl-CoA:NAD+ oxidoreductase | NAD + (S)-3-Hydroxyacyl-CoA <-> H+ + NADH + 3-Oxoacyl-CoA | cytosol | 1.1.1.35 | scaffold00025_34129_35013 | -
(S)-3-Hydroxytetradecanoyl-CoA:NAD+ oxidoreductase | H+ + NADH + 3-Oxotetradecanoyl-CoA -> NAD + (S)-3-Hydroxytetradecanoyl-CoA | cytosol | 1.1.1.35 | scaffold00025_34129_35013 | -
rxn07680 | NAD + 3-Hydroxy-OPC8-CoA <-> H+ + NADH + 3-Oxo-OPC8-CoA | cytosol | 1.1.1.35 | scaffold00025_34129_35013 | -
rxn07684 | NAD + 3-Hydroxy-OPC6-CoA <-> H+ + NADH + 3-Oxo-OPC6-CoA | cytosol | 1.1.1.35 | scaffold00025_34129_35013 | -
rxn07688 | NAD + 3-Hydroxy-OPC4-CoA <-> H+ + NADH + 3-Oxo-OPC4-CoA | cytosol | 1.1.1.35 | scaffold00025_34129_35013 | -
3-hydroxy-5-methylhex-4-enoyl-CoA:NAD+ oxidoreductase | NAD + 3-Hydroxy-5-methylhex-4-enoyl-CoA <-> H+ + NADH + 5-Methyl-3-oxo-4-hexenoyl-CoA | cytosol | 1.1.1.35 | scaffold00025_34129_35013 | -
3-hydroxyacyl-CoA dehydrogenase (3-oxooctadecanoyl-CoA) | NAD + (S)-3-Hydroxyoctadecanoyl-CoA -> H+ + NADH + 3-Oxostearoyl-CoA | cytosol | 1.1.1.35 | scaffold00025_34129_35013 | -
3-Hydroxy-2-methylpropanoate:NAD+ oxidoreductase | NAD + (2R)-3-hydroxy-2-methylpropanoate <-> H+ + NADH + (2S)-2-methyl-3-oxopropanoate | cytosol | 1.1.1.35 | scaffold00025_34129_35013 | -

Subsystem: methyl ketone biosynthesis (engineered)